A KEGG organism pathway
Organism: Acidovorax sp. KKS102 (Prokaryotes > Bacteria > Betaproteobacteria > Acidovorax)
The steps and any description are KEGG's general ones. This genome's genes are matched to them by orthology.

[Reaction sequence 1]
(1) L-Serine <=> O-Acetyl-L-serine. L-Serine + Acetyl-CoA <=> O-Acetyl-L-serine + CoA (R00586, EC 2.3.1.30). Catalysed by serine O-acetyltransferase: C380_17620.
(2) O-Acetyl-L-serine + Hydrogen sulfide => L-Cysteine. O-Acetyl-L-serine + Hydrogen sulfide <=> L-Cysteine + Acetate (R00897, EC 2.5.1.47). Catalysed by cysteine synthase: C380_07750, C380_03565.

[Reaction sequence 2 (genes listed for only part of it)]
(1) L-Aspartate => 4-Phospho-L-aspartate. ATP + L-Aspartate <=> ADP + 4-Phospho-L-aspartate (R00480, EC 2.7.2.4). Catalysed by aspartate kinase: C380_11430.
(2) 4-Phospho-L-aspartate => L-Aspartate 4-semialdehyde. L-Aspartate 4-semialdehyde + Orthophosphate + NADP+ <=> 4-Phospho-L-aspartate + NADPH + H+ (R02291, EC 1.2.1.11). Catalysed by aspartate-semialdehyde dehydrogenase: C380_07445.
(3) L-Aspartate 4-semialdehyde <=> L-Homoserine. L-Homoserine + NAD+ <=> L-Aspartate 4-semialdehyde + NADH + H+ (R01773, EC 1.1.1.3). Catalysed by homoserine dehydrogenase: C380_00085, C380_07550. Alternatively: L-Homoserine + NADP+ <=> L-Aspartate 4-semialdehyde + NADPH + H+ (R01775, EC 1.1.1.3). Catalysed by homoserine dehydrogenase: C380_00085, C380_07550.
(4) L-Homoserine <=> O-Succinyl-L-homoserine. Succinyl-CoA + L-Homoserine <=> CoA + O-Succinyl-L-homoserine (R01777, EC 2.3.1.46). Catalysed by homoserine O-acetyltransferase/O-succinyltransferase: metX (C380_23815), C380_05280.
(5) O-Succinyl-L-homoserine => L-Cystathionine. Reaction R03260. No gene is listed for this step.
(6) From the product of step 3: L-Homoserine => O-Phospho-L-homoserine. Reaction R01771. No gene is listed for this step.
(7) O-Phospho-L-homoserine => L-Cystathionine. Reaction R13363. No gene is listed for this step.
(8) L-Cystathionine => L-Homocysteine. L-Cystathionine + H2O <=> L-Homocysteine + Ammonia + Pyruvate (R01286, EC 4.4.1.13). Catalysed by cysteine-S-conjugate beta-lyase: C380_11140.
(9) L-Homocysteine => L-Methionine. 5-Methyltetrahydrofolate + L-Homocysteine <=> Tetrahydrofolate + L-Methionine (R00946, EC 2.1.1.13). Catalysed by 5-methyltetrahydrofolate--homocysteine methyltransferase: C380_00990, C380_01075. Alternatively: 5-Methyltetrahydropteroyltri-L-glutamate + L-Homocysteine <=> Tetrahydropteroyltri-L-glutamate + L-Methionine (R04405, EC 2.1.1.14). Catalysed by 5-methyltetrahydropteroyltriglutamate--homocysteine methyltransferase: C380_12475.

[Reaction sequence 3 (genes listed for only part of it)]
(1) L-Methionine => S-Adenosyl-L-methionine. Orthophosphate + Diphosphate + S-Adenosyl-L-methionine <=> ATP + L-Methionine + H2O (R00177, EC 2.5.1.6). Catalysed by S-adenosylmethionine synthetase: C380_04205.
(2) S-Adenosyl-L-methionine => S-Adenosyl-L-homocysteine. Reaction R04858. No gene is listed for this step.
(3) S-Adenosyl-L-homocysteine => L-Homocysteine. S-Adenosyl-L-homocysteine + H2O <=> Adenosine + L-Homocysteine (R00192, EC 3.13.2.1). Catalysed by adenosylhomocysteinase: C380_20360.
(4) L-Serine + L-Homocysteine => L-Cystathionine. Reaction R01290. No gene is listed for this step.

[Further reactions]
S-Adenosyl-L-methionine => S-Adenosylmethioninamine. S-Adenosyl-L-methionine + H+ <=> S-Adenosylmethioninamine + CO2 (R00178, EC 4.1.1.50). Catalysed by S-adenosylmethionine decarboxylase: C380_22645.
S-Adenosylmethioninamine => 5'-Methylthioadenosine. S-Adenosylmethioninamine + Putrescine <=> 5'-Methylthioadenosine + Spermidine (R01920, EC 2.5.1.16). Catalysed by spermidine synthase: C380_23600.
5'-Methylthioadenosine => 5-Methylthio-D-ribose. 5'-Methylthioadenosine + H2O <=> Adenine + 5-Methylthio-D-ribose (R01401, EC 3.2.2.9). Catalysed by adenosylhomocysteine nucleosidase: C380_12865, C380_22575.
5'-Methylthioadenosine => S-Methyl-5-thio-D-ribose 1-phosphate. 5'-Methylthioadenosine + Orthophosphate <=> Adenine + S-Methyl-5-thio-D-ribose 1-phosphate (R01402, EC 2.4.2.28). Catalysed by purine-nucleoside/S-methyl-5'-thioadenosine phosphorylase / adenosine deaminase: C380_12300.
4-Methylthio-2-oxobutanoic acid => L-Methionine. 4-Methylthio-2-oxobutanoic acid + L-Glutamate <=> L-Methionine + 2-Oxoglutarate (R07396, EC 2.6.1.57). Catalysed by aromatic-amino-acid transaminase: C380_11300.
S-Adenosyl-L-homocysteine => S-Ribosyl-L-homocysteine. S-Adenosyl-L-homocysteine + H2O <=> S-Ribosyl-L-homocysteine + Adenine (R00194, EC 3.2.2.9). Catalysed by adenosylhomocysteine nucleosidase: C380_12865, C380_22575.
L-Methionine => Methanethiol. L-Methionine + H2O <=> Methanethiol + Ammonia + 2-Oxobutanoate (R00654, EC 4.4.1.11). Catalysed by methionine-gamma-lyase: C380_16520.
Methanethiol => L-Methionine. O-Acetyl-L-homoserine + Methanethiol <=> L-Methionine + Acetate (R00651, EC 2.5.1.49). Catalysed by O-acetylhomoserine (thiol)-lyase: C380_10035, C380_21490, C380_12965, C380_09010.
L-Homoserine => O-Acetyl-L-homoserine. Acetyl-CoA + L-Homoserine <=> CoA + O-Acetyl-L-homoserine (R01776, EC 2.3.1.31). Catalysed by homoserine O-acetyltransferase/O-succinyltransferase: metX, C380_05280.
O-Acetyl-L-homoserine => L-Homocysteine. O-Acetyl-L-homoserine + Hydrogen sulfide <=> L-Homocysteine + Acetate (R01287, EC 2.5.1.49). Catalysed by O-acetylhomoserine (thiol)-lyase: C380_10035, C380_21490, C380_12965, C380_09010.
O-Acetyl-L-homoserine => L-Homocysteine. O-Acetyl-L-homoserine + Thiosulfate + Thioredoxin + H+ <=> L-Homocysteine + Sulfite + Thioredoxin disulfide + Acetate (R02026). Catalysed by O-acetylhomoserine (thiol)-lyase: C380_10035, C380_21490, C380_12965, C380_09010.
2-Oxobutanoate <=> (S)-2-Aminobutanoate. (S)-2-Aminobutanoate + 2-Oxoglutarate <=> 2-Oxobutanoate + L-Glutamate (R10991, EC 2.6.1.42). Catalysed by branched-chain amino acid aminotransferase: C380_01505.
(S)-2-Aminobutanoate => gamma-L-Glutamyl-L-2-aminobutyrate. ATP + L-Glutamate + (S)-2-Aminobutanoate <=> ADP + Orthophosphate + gamma-L-Glutamyl-L-2-aminobutyrate (R10993, EC 6.3.2.2). Catalysed by glutamate---cysteine ligase: C380_16775, C380_22385.
gamma-L-Glutamyl-L-2-aminobutyrate => Ophthalmate. ATP + gamma-L-Glutamyl-L-2-aminobutyrate + Glycine <=> ADP + Orthophosphate + Ophthalmate (R10994, EC 6.3.2.3). Catalysed by glutathione synthase: C380_22370.
L-Cysteine <=> Pyruvate. L-Cysteine + H2O <=> Hydrogen sulfide + Pyruvate + Ammonia (R00782, EC 4.4.1.13). Catalysed by cysteine-S-conjugate beta-lyase: C380_11140.
3-Sulfino-L-alanine => 3-Sulfinylpyruvate. 3-Sulfino-L-alanine + 2-Oxoglutarate <=> 3-Sulfinylpyruvate + L-Glutamate (R02619, EC 2.6.1.1). Catalysed by aspartate aminotransferase: C380_07090.
Mercaptopyruvate => Pyruvate. Mercaptopyruvate + Thioredoxin <=> Hydrogen sulfide + Pyruvate + Thioredoxin disulfide (R03105, EC 2.8.1.2). Catalysed by thiosulfate/3-mercaptopyruvate sulfurtransferase: C380_02915, C380_18045.
L-Cysteine <=> Mercaptopyruvate. L-Cysteine + 2-Oxoglutarate <=> Mercaptopyruvate + Glutamate (R00896, EC 2.6.1.1). Catalysed by aspartate aminotransferase: C380_07090.
L-Cysteate <=> 3-Sulfopyruvate. L-Cysteate + 2-Oxoglutarate <=> 3-Sulfopyruvate + L-Glutamate (R02433, EC 2.6.1.1). Catalysed by aspartate aminotransferase: C380_07090.
L-Cystine => Thiocysteine. L-Cystine + H2O <=> Pyruvate + Ammonia + Thiocysteine (R02408, EC 4.4.1.13). Catalysed by cysteine-S-conjugate beta-lyase: C380_11140.
L-Serine => Dehydroalanine. L-Serine <=> Dehydroalanine + H2O (R00590, EC 4.3.1.17). Catalysed by L-serine dehydratase: C380_16095.
O-Phospho-L-serine <=> 3-Phosphonooxypyruvate. O-Phospho-L-serine + 2-Oxoglutarate <=> 3-Phosphonooxypyruvate + L-Glutamate (R04173, EC 2.6.1.52). Catalysed by phosphoserine aminotransferase: C380_13595.
3-Phosphonooxypyruvate <=> 3-Phospho-D-glycerate. 3-Phospho-D-glycerate + NAD+ <=> 3-Phosphonooxypyruvate + NADH + H+ (R01513, EC 1.1.1.95). Catalysed by D-3-phosphoglycerate dehydrogenase / 2-oxoglutarate reductase: C380_12685, C380_13060, C380_04695.
O-Phospho-L-serine => L-Cysteine. O-Phospho-L-serine + Hydrogen sulfide <=> L-Cysteine + Orthophosphate (R07274, EC 2.5.1.47). Catalysed by cysteine synthase: C380_07750, C380_03565.
1-Aminocyclopropane-1-carboxylate => 2-Oxobutanoate. 1-Aminocyclopropane-1-carboxylate + H2O <=> 2-Oxobutanoate + Ammonia (R00997, EC 3.5.99.7). Catalysed by 1-aminocyclopropane-1-carboxylate deaminase: C380_21680.
O-Acetyl-L-serine => S-Sulfo-L-cysteine. O-Acetyl-L-serine + Thiosulfate <=> S-Sulfo-L-cysteine + Acetate (R03132, EC 2.5.1.144). Catalysed by S-sulfo-L-cysteine synthase (O-acetyl-L-serine-dependent): cysM (C380_18405).
(2R)-3-Sulfolactate <=> 3-Sulfopyruvate. (2R)-3-Sulfolactate + NAD+ <=> 3-Sulfopyruvate + NADH + H+ (R07136, EC 1.1.1.37). Catalysed by malate dehydrogenase: C380_16910.

Name of this pathway: Cysteine and methionine metabolism - Acidovorax sp. KKS102
KEGG pathway ack00270
Class: Metabolism > Amino acid metabolism

[Modules complete in this genome]
Cysteine biosynthesis, serine => cysteine (M00021)
